One subsystem of model (nauvalrajwaa/GSMM_builder), a genome-scale metabolic model of Escherichia coli str. K-12 substr. MG1655: 4 reactions.
The model file names no subsystems; reactions are grouped by the subsystem or pathway that their identifiers have in BiGG, VMH, KEGG or MetaCyc, so a group may be only a fragment of its pathway.

1. 3 Hydroxyacyl ACPCoA Transacylase
   (R)-3-Hydroxyoctanoyl-[acyl-carrier protein] + CoA <=> Acyl carrier protein + (R)-Hydroxyoctanoyl-CoA  (cytosol)
   MetaNetX MNXR94875

2. 3R  3 Hydroxyacyl CoANADP oxidoreductase, EC 1.1.1.36
   3-Oxooctanoyl-CoA + H+ + NADPH <=> (R)-Hydroxyoctanoyl-CoA + NADP+  (cytosol)
   MetaNetX MNXR104024

3. R 3 Hydroxyacid Acyl CoA Synthetase  C101
   3 Hydroxy 4Z decenic acid + ATP + CoA => 3 Hydroxy 4Z decenoyl CoA + AMP + Diphosphate  (cytosol)

4. 3 hydroxyacyl Coa dehydratase   R  3 hydroxy  4Z  decenyl CoA
   3 Hydroxy 4Z decenoyl CoA <=> 2 trans 4 cis decadienoyl CoA + H2O  (cytosol)

Subsystem: PHAs Metabolism